A KEGG organism pathway
Organism: Cupriavidus necator N-1 (Prokaryotes > Bacteria > Betaproteobacteria > Cupriavidus) (part 3 of 11)
The steps and any description are KEGG's general ones. This genome's genes are matched to them by orthology.

Reaction sequence 15
8) (S)-Malate <=> Oxaloacetate. Reaction R00342 (mdh), as in step 10 of reaction sequence 3.

Reaction sequence 16
1) ADP <=> dADP. dADP + Thioredoxin disulfide + H2O <=> Thioredoxin + ADP (R02017, EC 1.17.4.1). Catalysed by ribonucleoside-diphosphate reductase alpha chain: nrdZ (CNE_1c23010), nrdA (CNE_1c31680); ribonucleoside-diphosphate reductase beta chain: nrdB (CNE_1c31670).
2) dADP <=> dATP. ATP + dADP <=> ADP + dATP (R01137, EC 2.7.4.6). Catalysed by nucleoside-diphosphate kinase: ndk (CNE_1c22780).
3) New starting compound: GDP <=> dGDP. dGDP + Thioredoxin disulfide + H2O <=> GDP + Thioredoxin (R02019, EC 1.17.4.1). Catalysed by ribonucleoside-diphosphate reductase alpha chain: nrdZ, nrdA; ribonucleoside-diphosphate reductase beta chain: nrdB.
4) dGDP <=> dGTP. ATP + dGDP <=> ADP + dGTP (R01857, EC 2.7.4.6). Catalysed by nucleoside-diphosphate kinase: ndk.
5) New starting compound: CDP <=> dCDP. dCDP + Thioredoxin disulfide + H2O <=> Thioredoxin + CDP (R02024, EC 1.17.4.1). Catalysed by ribonucleoside-diphosphate reductase alpha chain: nrdZ, nrdA; ribonucleoside-diphosphate reductase beta chain: nrdB.
6) dCDP <=> dCTP. ATP + dCDP <=> ADP + dCTP (R02326, EC 2.7.4.6). Catalysed by nucleoside-diphosphate kinase: ndk.
7) New starting compound: UDP <=> dUDP. dUDP + Thioredoxin disulfide + H2O <=> Thioredoxin + UDP (R02018, EC 1.17.4.1). Catalysed by ribonucleoside-diphosphate reductase alpha chain: nrdZ, nrdA; ribonucleoside-diphosphate reductase beta chain: nrdB.
8) dUDP <=> dUTP. ATP + dUDP <=> ADP + dUTP (R02331, EC 2.7.4.6). Catalysed by nucleoside-diphosphate kinase: ndk.

Reaction sequence 17
1) Benzoate <=> (1R,6S)-1,6-Dihydroxycyclohexa-2,4-diene-1-carboxylate. Benzoate + NADH + H+ + Oxygen <=> (1R,6S)-1,6-Dihydroxycyclohexa-2,4-diene-1-carboxylate + NAD+ (R05621, EC 1.14.12.10). Catalysed by benzoate/toluate 1,2-dioxygenase subunit alpha: benA (CNE_1c19330); benzoate/toluate 1,2-dioxygenase subunit beta: benB (CNE_1c19320); benzoate/toluate 1,2-dioxygenase reductase component: mmoC (CNE_1c17790), benC (CNE_1c19310).
2) (1R,6S)-1,6-Dihydroxycyclohexa-2,4-diene-1-carboxylate <=> Catechol. (1R,6S)-1,6-Dihydroxycyclohexa-2,4-diene-1-carboxylate + NAD+ <=> Catechol + NADH + CO2 + H+ (R00813, EC 1.3.1.25). Catalysed by dihydroxycyclohexadiene carboxylate dehydrogenase: benD (CNE_1c19300).
3) New starting compound: Toluate <=> cis-1,2-Dihydroxy-4-methylcyclohexa-3,5-diene-1-carboxylate. Toluate + Oxygen + NADH + H+ <=> cis-1,2-Dihydroxy-4-methylcyclohexa-3,5-diene-1-carboxylate + NAD+ (R05290, EC 1.14.12.-). Catalysed by benzoate/toluate 1,2-dioxygenase subunit alpha: benA; benzoate/toluate 1,2-dioxygenase subunit beta: benB; benzoate/toluate 1,2-dioxygenase reductase component: mmoC, benC.
4) cis-1,2-Dihydroxy-4-methylcyclohexa-3,5-diene-1-carboxylate <=> 4-Methylcatechol. cis-1,2-Dihydroxy-4-methylcyclohexa-3,5-diene-1-carboxylate + NAD+ <=> 4-Methylcatechol + CO2 + NADH + H+ (R05292, EC 1.3.1.67). Catalysed by dihydroxycyclohexadiene carboxylate dehydrogenase: benD.
5) New starting compound: o-Toluate <=> 1,2-Dihydroxy-6-methylcyclohexa-3,5-dienecarboxylate. o-Toluate + Oxygen + NADH + H+ <=> 1,2-Dihydroxy-6-methylcyclohexa-3,5-dienecarboxylate + NAD+ (R05428, EC 1.14.12.-). Catalysed by benzoate/toluate 1,2-dioxygenase subunit alpha: benA; benzoate/toluate 1,2-dioxygenase subunit beta: benB; benzoate/toluate 1,2-dioxygenase reductase component: mmoC, benC.
6) 1,2-Dihydroxy-6-methylcyclohexa-3,5-dienecarboxylate <=> 2,3-Dihydroxytoluene. 1,2-Dihydroxy-6-methylcyclohexa-3,5-dienecarboxylate + NAD+ <=> 2,3-Dihydroxytoluene + NADH + CO2 + H+ (R05314, EC 1.3.1.68). Catalysed by dihydroxycyclohexadiene carboxylate dehydrogenase: benD.
7) New starting compound: m-Methylbenzoate <=> 1,6-Dihydroxy-5-methylcyclohexa-2,4-dienecarboxylate. m-Methylbenzoate + NADH + Oxygen + H+ <=> 1,6-Dihydroxy-5-methylcyclohexa-2,4-dienecarboxylate + NAD+ (R05665, EC 1.14.12.-). Catalysed by benzoate/toluate 1,2-dioxygenase subunit alpha: benA; benzoate/toluate 1,2-dioxygenase subunit beta: benB; benzoate/toluate 1,2-dioxygenase reductase component: mmoC, benC.
8) 1,6-Dihydroxy-5-methylcyclohexa-2,4-dienecarboxylate <=> 2,3-Dihydroxytoluene. 1,6-Dihydroxy-5-methylcyclohexa-2,4-dienecarboxylate + NAD+ <=> 2,3-Dihydroxytoluene + CO2 + NADH + H+ (R05309, EC 1.3.1.-). Catalysed by dihydroxycyclohexadiene carboxylate dehydrogenase: benD.

Reaction sequence 18
1) Chorismate <=> 4-Hydroxybenzoate. 4-Hydroxybenzoate + Pyruvate <=> Chorismate (R01302, EC 4.1.3.40). Catalysed by chorismate lyase: ubiC (CNE_1c31210).
2) 4-Hydroxybenzoate + all-trans-Polyprenyl diphosphate <=> 4-Hydroxy-3-polyprenylbenzoate. all-trans-Polyprenyl diphosphate + 4-Hydroxybenzoate <=> 4-Hydroxy-3-polyprenylbenzoate + Diphosphate (R05000, EC 2.5.1.39). Catalysed by 4-hydroxybenzoate polyprenyltransferase: ubiA (CNE_1c30630).
3) 4-Hydroxy-3-polyprenylbenzoate <=> 2-Polyprenylphenol. 2-Polyprenylphenol + CO2 <=> 4-Hydroxy-3-polyprenylbenzoate (R04985, EC 4.1.1.98). Catalysed by 4-hydroxy-3-polyprenylbenzoate decarboxylase: ubiD (CNE_1c27580); flavin prenyltransferase: ubiX (CNE_1c32810).
4) 2-Polyprenylphenol <=> 2-Polyprenyl-6-hydroxyphenol. 2-Polyprenylphenol + Prephenate + Acceptor <=> 2-Polyprenyl-6-hydroxyphenol + Phenylpyruvate + CO2 + Reduced acceptor (R13439, EC 1.97.1.15). Catalysed by 2-(all-trans-polyprenyl)phenol 6-hydroxylase (prephenate) UbiU: CNE_2c22950; 2-(all-trans-polyprenyl)phenol 6-hydroxylase (prephenate) UbiV: CNE_2c22940.
5) 2-Polyprenyl-6-hydroxyphenol <=> 2-Polyprenyl-6-methoxyphenol. 2-Polyprenyl-6-hydroxyphenol + S-Adenosyl-L-methionine <=> 2-Polyprenyl-6-methoxyphenol + S-Adenosyl-L-homocysteine (R08769, EC 2.1.1.222). Catalysed by 2-polyprenyl-6-hydroxyphenyl methylase / 3-demethylubiquinone-9 3-methyltransferase: ubiG1 (CNE_1c07990).
6) 2-Polyprenyl-6-methoxyphenol <=> 2-Methoxy-6-all-trans-polyprenyl-1,4-benzoquinol. 2-Polyprenyl-6-methoxyphenol + Prephenate + Acceptor <=> 2-Methoxy-6-all-trans-polyprenyl-1,4-benzoquinol + Phenylpyruvate + CO2 + Reduced acceptor (R13440, EC 1.97.1.15). Catalysed by 2-(all-trans-polyprenyl)phenol 6-hydroxylase (prephenate) UbiU: CNE_2c22950; 2-(all-trans-polyprenyl)phenol 6-hydroxylase (prephenate) UbiV: CNE_2c22940.
7) 2-Methoxy-6-all-trans-polyprenyl-1,4-benzoquinol <=> 5-Methoxy-2-methyl-3-(all-trans-polyprenyl)benzene-1,4-diol. S-Adenosyl-L-methionine + 2-Methoxy-6-all-trans-polyprenyl-1,4-benzoquinol <=> S-Adenosyl-L-homocysteine + 5-Methoxy-2-methyl-3-(all-trans-polyprenyl)benzene-1,4-diol (R09737, EC 2.1.1.201). Catalysed by demethylmenaquinone methyltransferase / 2-methoxy-6-polyprenyl-1,4-benzoquinol methylase: ubiE (CNE_1c04660).
8) 5-Methoxy-2-methyl-3-(all-trans-polyprenyl)benzene-1,4-diol <=> 3-Demethylubiquinol. 5-Methoxy-2-methyl-3-(all-trans-polyprenyl)benzene-1,4-diol + Prephenate + Acceptor <=> 3-Demethylubiquinol + Phenylpyruvate + CO2 + Reduced acceptor (R13441, EC 1.97.1.15). Catalysed by 2-(all-trans-polyprenyl)phenol 6-hydroxylase (prephenate) UbiU: CNE_2c22950; 2-(all-trans-polyprenyl)phenol 6-hydroxylase (prephenate) UbiV: CNE_2c22940.
9) 3-Demethylubiquinol <=> Ubiquinol. S-Adenosyl-L-methionine + 3-Demethylubiquinol <=> S-Adenosyl-L-homocysteine + Ubiquinol (R12657, EC 2.1.1.64). Catalysed by 2-polyprenyl-6-hydroxyphenyl methylase / 3-demethylubiquinone-9 3-methyltransferase: ubiG1.

Reaction sequence 19
1) GTP <=> Formamidopyrimidine nucleoside triphosphate. Reaction R00428 (folE), as in step 1 of reaction sequence 6.
2) Formamidopyrimidine nucleoside triphosphate <=> 2,5-Diaminopyrimidine nucleoside triphosphate. Reaction R05046 (folE), as in step 2 of reaction sequence 6.
3) 2,5-Diaminopyrimidine nucleoside triphosphate <=> 2,5-Diamino-6-(5'-triphosphoryl-3',4'-trihydroxy-2'-oxopentyl)-amino-4-oxopyrimidine. Reaction R05048 (folE), as in step 3 of reaction sequence 6.
4) 2,5-Diamino-6-(5'-triphosphoryl-3',4'-trihydroxy-2'-oxopentyl)-amino-4-oxopyrimidine <=> 7,8-Dihydroneopterin 3'-triphosphate. Reaction R04639 (folE), as in step 4 of reaction sequence 6.
5) 7,8-Dihydroneopterin 3'-triphosphate <=> 6-Carboxy-5,6,7,8-tetrahydropterin. 7,8-Dihydroneopterin 3'-triphosphate + H2O <=> 6-Carboxy-5,6,7,8-tetrahydropterin + Acetaldehyde + Triphosphate (R09959, EC 4.1.2.50). Catalysed by 6-pyruvoyltetrahydropterin/6-carboxytetrahydropterin synthase: queD (CNE_1c19020).
6) 6-Carboxy-5,6,7,8-tetrahydropterin <=> 7-Carboxy-7-carbaguanine. 6-Carboxy-5,6,7,8-tetrahydropterin <=> 7-Carboxy-7-carbaguanine + Ammonia (R10002, EC 4.3.99.3). Catalysed by 7-carboxy-7-deazaguanine synthase: CNE_1c19030.
7) 7-Carboxy-7-carbaguanine <=> 7-Cyano-7-carbaguanine. 2 ATP + Ammonia + 7-Carboxy-7-carbaguanine <=> 2 AMP + 2 Diphosphate + 7-Cyano-7-carbaguanine (R09978, EC 6.3.4.20). Catalysed by 7-cyano-7-deazaguanine synthase: queC (CNE_1c27300).
8) 7-Cyano-7-carbaguanine <=> 7-Aminomethyl-7-carbaguanine. 7-Aminomethyl-7-carbaguanine + 2 NADP+ <=> 7-Cyano-7-carbaguanine + 2 NADPH + 2 H+ (R07605, EC 1.7.1.13). Catalysed by 7-cyano-7-deazaguanine reductase: queF (CNE_1c04460).

Reaction sequence 20
1) Phosphoenolpyruvate + D-Erythrose 4-phosphate <=> 2-Dehydro-3-deoxy-D-arabino-heptonate 7-phosphate. Phosphoenolpyruvate + D-Erythrose 4-phosphate + H2O <=> 2-Dehydro-3-deoxy-D-arabino-heptonate 7-phosphate + Orthophosphate (R01826, EC 2.5.1.54). Catalysed by 3-deoxy-7-phosphoheptulonate synthase: aroG (CNE_1c10650), aroG (CNE_2c10330).
2) 2-Dehydro-3-deoxy-D-arabino-heptonate 7-phosphate <=> 3-Dehydroquinate. 2-Dehydro-3-deoxy-D-arabino-heptonate 7-phosphate <=> 3-Dehydroquinate + Orthophosphate (R03083, EC 4.2.3.4). Catalysed by 3-dehydroquinate synthase: aroB (CNE_1c33750).
3) 3-Dehydroquinate <=> 3-Dehydroshikimate. 3-Dehydroquinate <=> 3-Dehydroshikimate + H2O (R03084, EC 4.2.1.10). Catalysed by 3-dehydroquinate dehydratase II: aroQ (CNE_1c31260), aroQ (CNE_2c18200).
4) 3-Dehydroshikimate <=> Shikimate. Shikimate + NADP+ <=> 3-Dehydroshikimate + NADPH + H+ (R02413, EC 1.1.1.25). Catalysed by shikimate dehydrogenase: aroE (CNE_1c31170), aroE1 (CNE_2c17550).
5) Shikimate <=> Shikimate 3-phosphate. ATP + Shikimate <=> ADP + Shikimate 3-phosphate (R02412, EC 2.7.1.71). Catalysed by shikimate kinase: aroK2 (CNE_1c33760).
6) Shikimate 3-phosphate <=> 5-O-(1-Carboxyvinyl)-3-phosphoshikimate. Phosphoenolpyruvate + Shikimate 3-phosphate <=> Orthophosphate + 5-O-(1-Carboxyvinyl)-3-phosphoshikimate (R03460, EC 2.5.1.19). Catalysed by 3-phosphoshikimate 1-carboxyvinyltransferase: aroA (CNE_1c08070).
7) 5-O-(1-Carboxyvinyl)-3-phosphoshikimate <=> Chorismate. 5-O-(1-Carboxyvinyl)-3-phosphoshikimate <=> Chorismate + Orthophosphate (R01714, EC 4.2.3.5). Catalysed by chorismate synthase: aroC (CNE_1c13030).

Reaction sequence 21 (genes listed for only part of it)
1) Acetyl-CoA + Oxaloacetate <=> Citrate. Reaction R00351 (CNE_1c16890, gltA, CNE_2c21900, CNE_BB1p00230, CNE_BB1p05490, CNE_BB2p00170, citA, CNE_BB2p02420, prpC1, prpC2), as in step 1 of reaction sequence 3.
2) Citrate <=> cis-Aconitate. Reaction R01325 (acn, acnA, acnB), as in step 2 of reaction sequence 3.
3) cis-Aconitate <=> Isocitrate. Reaction R01900 (acn, acnA, acnB), as in step 2 of reaction sequence 3.
4) Isocitrate <=> Glyoxylate. Isocitrate <=> Succinate + Glyoxylate (R00479, EC 4.1.3.1). Catalysed by isocitrate/methylisocitrate lyase: iclA, aceA.
5) Acetyl-CoA + Glyoxylate <=> (S)-Malate. (S)-Malate + CoA <=> Acetyl-CoA + H2O + Glyoxylate (R00472, EC 2.3.3.9). Catalysed by malate synthase: aceB (CNE_1c21260). Alternatively: L-Malyl-CoA <=> Acetyl-CoA + Glyoxylate (R00473, EC 4.1.3.24). Catalysed by malyl-CoA/(S)-citramalyl-CoA lyase: mcl (CNE_BB1p10140). Then: L-Malyl-CoA + H2O <=> (S)-Malate + CoA (R10612). No gene is listed for this reaction.
6) (S)-Malate <=> Oxaloacetate. Reaction R00342 (mdh), as in step 10 of reaction sequence 3.

Reaction sequence 22
1) L-Aspartate <=> Iminoaspartate. L-Aspartate + Oxygen <=> Iminoaspartate + Hydrogen peroxide (R00481, EC 1.4.3.16). Catalysed by L-aspartate oxidase: nadB (CNE_1c29920). Alternatively: L-Aspartate + NAD+ <=> Iminoaspartate + NADH + H+ (R07410, EC 1.4.1.21). Catalysed by aspartate dehydrogenase: nadX (CNE_2c06790). Alternatively: L-Aspartate + NADP+ <=> Iminoaspartate + NADPH + H+ (R07407, EC 1.4.1.21). Catalysed by aspartate dehydrogenase: nadX.
2) Iminoaspartate <=> Quinolinate. Quinolinate + 2 H2O + Orthophosphate <=> Iminoaspartate + Glycerone phosphate (R04292, EC 2.5.1.72). Catalysed by quinolinate synthase: nadA (CNE_1c29940).
3) Quinolinate <=> Nicotinate D-ribonucleotide. Nicotinate D-ribonucleotide + Diphosphate + CO2 <=> Quinolinate + 5-Phospho-alpha-D-ribose 1-diphosphate (R03348, EC 2.4.2.19). Catalysed by nicotinate-nucleotide pyrophosphorylase (carboxylating): nadC (CNE_1c29930), nadC1 (CNE_2c05070), nadC2 (CNE_2c21250).
4) Nicotinate D-ribonucleotide <=> Deamino-NAD+. ATP + Nicotinate D-ribonucleotide <=> Diphosphate + Deamino-NAD+ (R03005, EC 2.7.7.18). Catalysed by nicotinate-nucleotide adenylyltransferase: nadD (CNE_1c08610).
5) Deamino-NAD+ <=> NAD+. ATP + Deamino-NAD+ + L-Glutamine + H2O <=> AMP + Diphosphate + NAD+ + L-Glutamate (R00257, EC 6.3.5.1). Catalysed by NAD+ synthase (glutamine-hydrolysing): nadE (CNE_1c07550).

Reaction sequence 23 (genes listed for only part of it)
1) trans-Cinnamate <=> cis-3-(3-Carboxyethenyl)-3,5-cyclohexadiene-1,2-diol. trans-Cinnamate + Oxygen + NADH + H+ <=> cis-3-(3-Carboxyethenyl)-3,5-cyclohexadiene-1,2-diol + NAD+ (R06783, EC 1.14.12.19). Catalysed by 3-phenylpropionate/trans-cinnamate dioxygenase ferredoxin reductase component: CNE_1c16380, bedA (CNE_1c17570), hcaD (CNE_2c07500), thcD (CNE_BB1p12720); 3-phenylpropionate/trans-cinnamate dioxygenase ferredoxin component: CNE_2c07510, sufR (CNE_2c15200).
2) cis-3-(3-Carboxyethenyl)-3,5-cyclohexadiene-1,2-diol <=> trans-2,3-Dihydroxycinnamate. Reaction R06785. No gene is listed for this step.
3) From the substrate of step 1: trans-Cinnamate <=> trans-3-Hydroxycinnamate. Reaction R06781. No gene is listed for this step.
4) trans-3-Hydroxycinnamate <=> trans-2,3-Dihydroxycinnamate. trans-3-Hydroxycinnamate + Oxygen + NADH + H+ <=> trans-2,3-Dihydroxycinnamate + H2O + NAD+ (R06787, EC 1.14.13.127). Catalysed by 3-(3-hydroxy-phenyl)propionate hydroxylase: mhpA1 (CNE_2c15470), mhpA2 (CNE_2c24670), mhpA (CNE_BB1p14220).
5) trans-2,3-Dihydroxycinnamate <=> 2-Hydroxy-6-ketononatrienedioate. trans-2,3-Dihydroxycinnamate + Oxygen <=> 2-Hydroxy-6-ketononatrienedioate (R06788, EC 1.13.11.16). Catalysed by 2,3-dihydroxyphenylpropionate 1,2-dioxygenase: mhpB (CNE_1c17850).
6) 2-Hydroxy-6-ketononatrienedioate <=> 2-Hydroxy-2,4-pentadienoate. 2-Hydroxy-6-ketononatrienedioate + H2O <=> 2-Hydroxy-2,4-pentadienoate + Fumarate (R06789, EC 3.7.1.14). Catalysed by 2-hydroxy-6-oxonona-2,4-dienedioate hydrolase: mhpC (CNE_1c17890).
7) 2-Hydroxy-2,4-pentadienoate <=> 4-Hydroxy-2-oxopentanoate. Reaction R02601 (mhpD2, CNE_2c11350, mhpD, xylJ2, xylJ1), as in step 5 of reaction sequence 4.
8) 4-Hydroxy-2-oxopentanoate <=> Acetaldehyde. Reaction R00750 (CNE_1c17880, mhpE, CNE_BB1p11950, CNE_BB1p13240, bpHI), as in step 6 of reaction sequence 4.
9) Acetaldehyde <=> Acetyl-CoA. Reaction R00228 (CNE_1c17870, mhpF, mhpF1, mhpF2, CNE_2c05410), as in step 7 of reaction sequence 4.

Reaction sequence 24
1) D-Fructose 6-phosphate <=> D-Glucosamine 6-phosphate. L-Glutamine + D-Fructose 6-phosphate <=> L-Glutamate + D-Glucosamine 6-phosphate (R00768, EC 2.6.1.16). Catalysed by glutamine---fructose-6-phosphate transaminase (isomerizing): glmS (CNE_1c02600), nagB (CNE_1c03280).
2) D-Glucosamine 6-phosphate <=> alpha-D-Glucosamine 1-phosphate. alpha-D-Glucosamine 1-phosphate <=> D-Glucosamine 6-phosphate (R02060, EC 5.4.2.10). Catalysed by phosphoglucosamine mutase: glmM (CNE_1c23540).
3) alpha-D-Glucosamine 1-phosphate <=> N-Acetyl-alpha-D-glucosamine 1-phosphate. Acetyl-CoA + alpha-D-Glucosamine 1-phosphate <=> CoA + N-Acetyl-alpha-D-glucosamine 1-phosphate (R05332, EC 2.3.1.157). Catalysed by bifunctional UDP-N-acetylglucosamine pyrophosphorylase / glucosamine-1-phosphate N-acetyltransferase: gluM (CNE_1c02590).
4) N-Acetyl-alpha-D-glucosamine 1-phosphate <=> UDP-N-acetyl-alpha-D-glucosamine. UTP + N-Acetyl-alpha-D-glucosamine 1-phosphate <=> Diphosphate + UDP-N-acetyl-alpha-D-glucosamine (R00416, EC 2.7.7.23). Catalysed by bifunctional UDP-N-acetylglucosamine pyrophosphorylase / glucosamine-1-phosphate N-acetyltransferase: gluM.
5) UDP-N-acetyl-alpha-D-glucosamine <=> UDP-N-acetyl-3-(1-carboxyvinyl)-D-glucosamine. Phosphoenolpyruvate + UDP-N-acetyl-alpha-D-glucosamine <=> UDP-N-acetyl-3-(1-carboxyvinyl)-D-glucosamine + Orthophosphate (R00660, EC 2.5.1.7). Catalysed by UDP-N-acetylglucosamine 1-carboxyvinyltransferase: murA (CNE_1c33590).
6) UDP-N-acetyl-3-(1-carboxyvinyl)-D-glucosamine <=> UDP-N-acetylmuramate. UDP-N-acetylmuramate + NAD+ <=> UDP-N-acetyl-3-(1-carboxyvinyl)-D-glucosamine + NADH + H+ (R03191, EC 1.3.1.98). Catalysed by UDP-N-acetylmuramate dehydrogenase: murB (CNE_1c30170), murB (CNE_BB1p03170). Alternatively: UDP-N-acetylmuramate + NADP+ <=> UDP-N-acetyl-3-(1-carboxyvinyl)-D-glucosamine + NADPH + H+ (R03192, EC 1.3.1.98). Catalysed by UDP-N-acetylmuramate dehydrogenase: murB.

Reaction sequence 25
1) Chorismate <=> Anthranilate. Chorismate + Ammonia <=> Anthranilate + Pyruvate + H2O (R00985, EC 4.1.3.27). Catalysed by anthranilate synthase component I: trpE (CNE_1c32560); anthranilate synthase component II: trpG (CNE_1c32570). Alternatively: Chorismate + L-Glutamine <=> Anthranilate + Pyruvate + L-Glutamate (R00986, EC 4.1.3.27). Catalysed by anthranilate synthase component I: trpE; anthranilate synthase component II: trpG.
2) Anthranilate <=> N-(5-Phospho-D-ribosyl)anthranilate. N-(5-Phospho-D-ribosyl)anthranilate + Diphosphate <=> Anthranilate + 5-Phospho-alpha-D-ribose 1-diphosphate (R01073, EC 2.4.2.18). Catalysed by anthranilate phosphoribosyltransferase: trpD2 (CNE_1c32580).
3) N-(5-Phospho-D-ribosyl)anthranilate <=> 1-(2-Carboxyphenylamino)-1-deoxy-D-ribulose 5-phosphate (R03509, EC 5.3.1.24). Catalysed by phosphoribosylanthranilate isomerase: trpF (CNE_1c24970).
4) 1-(2-Carboxyphenylamino)-1-deoxy-D-ribulose 5-phosphate <=> Indoleglycerol phosphate. 1-(2-Carboxyphenylamino)-1-deoxy-D-ribulose 5-phosphate <=> Indoleglycerol phosphate + CO2 + H2O (R03508, EC 4.1.1.48). Catalysed by indole-3-glycerol phosphate synthase: trpC (CNE_1c32590).
5) Indoleglycerol phosphate <=> L-Tryptophan. L-Serine + Indoleglycerol phosphate <=> L-Tryptophan + D-Glyceraldehyde 3-phosphate + H2O (R02722, EC 4.2.1.20). Catalysed by tryptophan synthase alpha chain: trpA (CNE_1c24940); tryptophan synthase beta chain: trpB (CNE_1c24960).

Reaction sequence 26
1) L-Glutamate <=> N-Acetyl-L-glutamate. Acetyl-CoA + L-Glutamate <=> CoA + N-Acetyl-L-glutamate (R00259, EC 2.3.1.1). Catalysed by amino-acid N-acetyltransferase: CNE_1c02750; glutamate N-acetyltransferase / amino-acid N-acetyltransferase: argJ (CNE_1c32010); amino-acid N-acetyltransferase: argA2 (CNE_1c22530).
2) N-Acetyl-L-glutamate <=> N-Acetyl-L-glutamate 5-phosphate. ATP + N-Acetyl-L-glutamate <=> ADP + N-Acetyl-L-glutamate 5-phosphate (R02649, EC 2.7.2.8). Catalysed by acetylglutamate kinase: argB (CNE_1c01980).
3) N-Acetyl-L-glutamate 5-phosphate <=> N-Acetyl-L-glutamate 5-semialdehyde. N-Acetyl-L-glutamate 5-semialdehyde + Orthophosphate + NADP+ <=> N-Acetyl-L-glutamate 5-phosphate + NADPH + H+ (R03443, EC 1.2.1.38). Catalysed by N-acetyl-gamma-glutamyl-phosphate reductase: argC (CNE_1c02080), argC (CNE_2c03520).
4) N-Acetyl-L-glutamate 5-semialdehyde <=> N-Acetylornithine. N-Acetylornithine + 2-Oxoglutarate <=> N-Acetyl-L-glutamate 5-semialdehyde + L-Glutamate (R02283, EC 2.6.1.11). Catalysed by acetylornithine/N-succinyldiaminopimelate aminotransferase: argD.
5) N-Acetylornithine <=> L-Ornithine. N-Acetylornithine + H2O <=> Acetate + L-Ornithine (R00669, EC 3.5.1.16). Catalysed by acetylornithine deacetylase: argE (CNE_1c14800), argE1 (CNE_BB1p00680). Alternatively: N-Acetylornithine + L-Glutamate <=> L-Ornithine + N-Acetyl-L-glutamate (R02282, EC 2.3.1.35). Catalysed by glutamate N-acetyltransferase / amino-acid N-acetyltransferase: argJ.

Reaction sequence 27
1) L-Histidine <=> Urocanate. L-Histidine <=> Urocanate + Ammonia (R01168, EC 4.3.1.3). Catalysed by histidine ammonia-lyase: hutH (CNE_1c29720).
2) Urocanate <=> 4-Imidazolone-5-propanoate. 4-Imidazolone-5-propanoate <=> Urocanate + H2O (R02914, EC 4.2.1.49). Catalysed by urocanate hydratase: hutU1 (CNE_1c06880), hutU2 (CNE_1c29710).
3) 4-Imidazolone-5-propanoate <=> N-Formimino-L-glutamate. 4-Imidazolone-5-propanoate + H2O <=> N-Formimino-L-glutamate (R02288, EC 3.5.2.7). Catalysed by imidazolonepropionase: hutI (CNE_1c29690).
4) N-Formimino-L-glutamate <=> N-Formyl-L-glutamate. N-Formimino-L-glutamate + H2O <=> N-Formyl-L-glutamate + Ammonia (R02286, EC 3.5.3.13). Catalysed by formimidoylglutamate deiminase: hutF (CNE_1c29680).
5) N-Formyl-L-glutamate <=> L-Glutamate. N-Formyl-L-glutamate + H2O <=> Formate + L-Glutamate (R00525, EC 3.5.1.68). Catalysed by N-formylglutamate deformylase: hutG3 (CNE_1c29670).
Alternative to steps 4-5: N-Formimino-L-glutamate <=> L-Glutamate. N-Formimino-L-glutamate + H2O <=> L-Glutamate + Formamide (R02285, EC 3.5.3.8). Catalysed by formiminoglutamase: speB (CNE_1c00410).

Reaction sequence 28
1) L-Aspartate <=> 4-Phospho-L-aspartate. Reaction R00480 (lysC), as in step 1 of reaction sequence 10.
2) 4-Phospho-L-aspartate <=> L-Aspartate 4-semialdehyde. Reaction R02291 (asd), as in step 2 of reaction sequence 10.
3) L-Aspartate 4-semialdehyde <=> L-Homoserine. L-Homoserine + NAD+ <=> L-Aspartate 4-semialdehyde + NADH + H+ (R01773, EC 1.1.1.3). Catalysed by homoserine dehydrogenase: thrA (CNE_1c21710). Alternatively: L-Homoserine + NADP+ <=> L-Aspartate 4-semialdehyde + NADPH + H+ (R01775, EC 1.1.1.3). Catalysed by homoserine dehydrogenase: thrA.
4) L-Homoserine <=> O-Phospho-L-homoserine. ATP + L-Homoserine <=> ADP + O-Phospho-L-homoserine (R01771, EC 2.7.1.39). Catalysed by homoserine kinase type II: thrB (CNE_1c26410).
5) O-Phospho-L-homoserine <=> L-Threonine. O-Phospho-L-homoserine + H2O <=> L-Threonine + Orthophosphate (R01466, EC 4.2.3.1). Catalysed by threonine synthase: thrC (CNE_1c21700).

Reaction sequence 29
1) Nicotinate <=> 6-Hydroxynicotinate. Nicotinate + H2O + 2 Ferricytochrome <=> 6-Hydroxynicotinate + 2 Ferrocytochrome + 2 H+ (R09473, EC 1.17.2.1). Catalysed by nicotinate dehydrogenase subunit A: iorA1 (CNE_1c08710); nicotinate dehydrogenase subunit B: adhB1 (CNE_1c08700), iorB1 (CNE_1c08780).
2) 6-Hydroxynicotinate <=> 2,5-Dihydroxypyridine. 6-Hydroxynicotinate + NADH + Oxygen + H+ <=> 2,5-Dihydroxypyridine + NAD+ + CO2 + H2O (R08764, EC 1.14.13.114). Catalysed by 6-hydroxynicotinate 3-monooxygenase: CNE_1c08720.
3) 2,5-Dihydroxypyridine <=> N-Formylmaleamic acid. 2,5-Dihydroxypyridine + Oxygen <=> N-Formylmaleamic acid (R09125, EC 1.13.11.9). Catalysed by 2,5-dihydroxypyridine 5,6-dioxygenase: CNE_1c08750, CNE_1c27100, CNE_2c07610.
4) N-Formylmaleamic acid <=> Maleamate. N-Formylmaleamic acid + H2O <=> Maleamate + Formate (R09126, EC 3.5.1.106). Catalysed by N-formylmaleamate deformylase: CNE_1c08740, CNE_2c07600.
5) Maleamate <=> Maleic acid. Maleic acid + Ammonia <=> Maleamate + H2O (R03540, EC 3.5.1.107). Catalysed by maleamate amidohydrolase: CNE_1c08760, CNE_2c07620.
6) Maleic acid <=> Fumarate (R01087, EC 5.2.1.1). Catalysed by maleate isomerase: CNE_1c00660, CNE_1c08730, CNE_1c17500, CNE_2c07590, CNE_2c20830.

Reaction sequence 30
1) UDP <=> dUDP. Reaction R02018 (nrdZ, nrdA, nrdB), as in step 7 of reaction sequence 16.
2) dUDP <=> dUTP. Reaction R02331 (ndk), as in step 8 of reaction sequence 16.
3) dUTP <=> dUMP. dUTP + H2O <=> dUMP + Diphosphate (R02100, EC 3.6.1.23). Catalysed by dUTP diphosphatase: dut (CNE_1c30050).
4) dUMP <=> dTMP. dUMP + 5,10-Methylenetetrahydrofolate <=> Dihydrofolate + dTMP (R02101, EC 2.1.1.45). Catalysed by thymidylate synthase: thyA (CNE_1c26010).
5) dTMP <=> dTDP. ATP + dTMP <=> ADP + dTDP (R02094, EC 2.7.4.9). Catalysed by dTMP kinase: tmk (CNE_1c15900).
6) dTDP <=> dTTP. ATP + dTDP <=> ADP + dTTP (R02093, EC 2.7.4.6). Catalysed by nucleoside-diphosphate kinase: ndk.

Reaction sequence 31 (genes listed for only part of it)
1) AMP <=> IMP. Reaction R00181. No gene is listed for this step.
2) IMP <=> Inosine. IMP + H2O <=> Inosine + Orthophosphate (R01126, EC 3.1.3.5). Catalysed by 5'/3'-nucleotidase: surE (CNE_1c22860), CNE_2c05390.
3) From the substrate of step 1: AMP <=> Adenosine. AMP + H2O <=> Adenosine + Orthophosphate (R00183, EC 3.1.3.5). Catalysed by 5'/3'-nucleotidase: surE, CNE_2c05390.
4) Adenosine <=> Inosine. Adenosine + H2O <=> Inosine + Ammonia (R01560, EC 3.5.4.4). Catalysed by purine-nucleoside/S-methyl-5'-thioadenosine phosphorylase / adenosine deaminase: CNE_1c14630.
5) Inosine <=> Hypoxanthine. Inosine + Orthophosphate <=> Hypoxanthine + alpha-D-Ribose 1-phosphate (R01863, EC 2.4.2.1). Catalysed by purine-nucleoside/S-methyl-5'-thioadenosine phosphorylase / adenosine deaminase: CNE_1c14630; purine/pyrimidine-nucleoside phosphorylase: CNE_1c30180.
6) Hypoxanthine <=> Xanthine. Hypoxanthine + NAD+ + H2O <=> Xanthine + NADH + H+ (R01768, EC 1.17.1.4). Catalysed by xanthine dehydrogenase YagR molybdenum-binding subunit: yagR (CNE_2c10370); xanthine dehydrogenase YagS FAD-binding subunit: yagS (CNE_2c10380); xanthine dehydrogenase small subunit: xdhA (CNE_1c09600); xanthine dehydrogenase large subunit: xdhB (CNE_1c09590); xanthine dehydrogenase YagT iron-sulfur-binding subunit: yagT (CNE_2c10390).
7) Xanthine <=> Urate. Xanthine + NAD+ + H2O <=> Urate + NADH + H+ (R02103, EC 1.17.1.4). Catalysed by xanthine dehydrogenase YagR molybdenum-binding subunit: yagR; xanthine dehydrogenase YagS FAD-binding subunit: yagS; xanthine dehydrogenase small subunit: xdhA; xanthine dehydrogenase large subunit: xdhB; xanthine dehydrogenase YagT iron-sulfur-binding subunit: yagT.

Reaction sequence 32
1) Ammonia <=> L-Glutamine. ATP + L-Glutamate + Ammonia <=> ADP + Orthophosphate + L-Glutamine (R00253, EC 6.3.1.2). Catalysed by glutamine synthetase: glnA (CNE_2c05650).
2) L-Glutamine <=> Carbamoyl phosphate. 2 ATP + L-Glutamine + HCO3- + H2O <=> 2 ADP + Orthophosphate + L-Glutamate + Carbamoyl phosphate (R00575, EC 6.3.5.5). Catalysed by carbamoyl-phosphate synthase large subunit: carB1 (CNE_1c23610); carbamoyl-phosphate synthase small subunit: carA (CNE_1c23630).
3) Carbamoyl phosphate <=> L-Citrulline. Carbamoyl phosphate + L-Ornithine <=> Orthophosphate + L-Citrulline (R01398, EC 2.1.3.3). Catalysed by ornithine carbamoyltransferase: arcB3 (CNE_1c30190).
4) L-Citrulline <=> N-(L-Arginino)succinate. ATP + L-Citrulline + L-Aspartate <=> AMP + Diphosphate + N-(L-Arginino)succinate (R01954, EC 6.3.4.5). Catalysed by argininosuccinate synthase: argG (CNE_2c24380).
5) N-(L-Arginino)succinate <=> L-Arginine. N-(L-Arginino)succinate <=> Fumarate + L-Arginine (R01086, EC 4.3.2.1). Catalysed by argininosuccinate lyase: argH1 (CNE_1c16670), argH2 (CNE_1c28750).
6) L-Arginine <=> CO2 + Ammonia. L-Arginine + 2 H2O <=> L-Ornithine + CO2 + 2 Ammonia (R13308, EC 3.5.3.27). Catalysed by arginine dihydrolase: CNE_1c06790.

Reaction sequence 33
1) IMP <=> Xanthosine 5'-phosphate. IMP + NAD+ + H2O <=> Xanthosine 5'-phosphate + NADH + H+ (R01130, EC 1.1.1.205). Catalysed by IMP dehydrogenase: guaB2 (CNE_1c19680).
2) Xanthosine 5'-phosphate <=> GMP. ATP + Xanthosine 5'-phosphate + Ammonia <=> AMP + Diphosphate + GMP (R01230, EC 6.3.5.2). Catalysed by GMP synthase (glutamine-hydrolysing): CNE_1c18950, guaA (CNE_1c19660). Alternatively: ATP + Xanthosine 5'-phosphate + L-Glutamine + H2O <=> AMP + Diphosphate + GMP + L-Glutamate (R01231, EC 6.3.5.2). Catalysed by GMP synthase (glutamine-hydrolysing): CNE_1c18950, guaA.
3) GMP <=> GDP. ATP + GMP <=> ADP + GDP (R00332, EC 2.7.4.8). Catalysed by guanylate kinase: gmk (CNE_1c09030).
4) GDP <=> GTP. ATP + GDP <=> ADP + GTP (R00330, EC 2.7.4.6). Catalysed by nucleoside-diphosphate kinase: ndk.

Reaction sequence 34
1) UMP <=> UDP. ATP + UMP <=> ADP + UDP (R00158, EC 2.7.4.22). Catalysed by uridylate kinase: pyrH (CNE_1c19910).
2) UDP <=> UTP. ATP + UDP <=> ADP + UTP (R00156, EC 2.7.4.6). Catalysed by nucleoside-diphosphate kinase: ndk.
3) UTP <=> CTP. ATP + UTP + Ammonia <=> ADP + Orthophosphate + CTP (R00571, EC 6.3.4.2). Catalysed by CTP synthase: pyrG (CNE_1c11310). Alternatively: ATP + UTP + L-Glutamine + H2O <=> ADP + Orthophosphate + CTP + L-Glutamate (R00573, EC 6.3.4.2). Catalysed by CTP synthase: pyrG.
4) CTP <=> CDP. ATP + CDP <=> ADP + CTP (R00570, EC 2.7.4.6). Catalysed by nucleoside-diphosphate kinase: ndk.

Reaction sequence 35
1) Sedoheptulose 7-phosphate <=> D-glycero-beta-D-manno-Heptose 7-phosphate (R05645, EC 5.3.1.28). Catalysed by D-sedoheptulose 7-phosphate isomerase: gmhA (CNE_1c35280).

Name of this pathway: Metabolic pathways - Cupriavidus necator N-1
KEGG pathway cnc01100
